Organism: Rattus norvegicus
Category: Metabolic

Summary:
A triglyceride (TG, triacylglycerol, TAG, or triacylglyceride) is an ester derived from glycerol and three fatty acids. Triglycerides are the main constituents of body fat in humans and other animals, as well as vegetable fat. They are also present in the blood to enable the bidirectional transference of adipose fat and blood glucose from the liver, and are a major component of human skin oils (Wikipedia). De novo biosynthesis of triglycerides is also known as the phosphatidic acid pathway, and it is mainly associated with the liver and adipose tissue. All membrane-localized enzymes are coloured dark green in the image. First, dihydroxyacetone phosphate (or glycerone phosphate) from glycolysis is used by the cytosolic enzyme glycerol-3-phosphate dehydrogenase [NAD(+)] to synthesize sn-glycerol 3-phosphate. Second, the mitochondrial outer membrane enzyme glycerol-3-phosphate acyltransferase esterifies an acyl-group to the sn-1 position of sn-glycerol 3-phosphate to form 1-acyl-sn-glycerol 3-phosphate (lysophosphatidic acid or LPA). The next three steps are localized to the endoplasmic reticulum membrane. The enzyme 1-acyl-sn-glycerol-3-phosphate acyltransferase converts LPA into phosphatidic acid (1,2-diacyl-sn-glycerol 3-phosphate) by esterifying an acyl-group to the sn-2 position of the glycerol backbone. Next, magnesium-dependent phosphatidate phosphatase catalyzes the conversion of phosphatidic acid into diacylglycerol. Last, the enzyme diacylglycerol O-acyltransferase synthesizes triacylglycerol from diacylglycerol and a fatty acyl-CoA.

Reactions:
1. NADH + Dihydroxyacetone phosphate + Hydrogen Ion => NAD + Glycerol 3-phosphate; catalysed by Glycerol-3-phosphate dehydrogenase [NAD(+)], cytoplasmic (Gpd1l)
2. Nonadecanoyl-CoA + Glycerol 3-phosphate => Coenzyme A + LPA(19:0/0:0); catalysed by Glycerol-3-phosphate acyltransferase 2, mitochondrial (Gpat2)
3. Transport: LPA(19:0/0:0) [Mitochondrial Outer Membrane] => LPA(19:0/0:0) [Endoplasmic Reticulum Membrane]
4. Isotetracosanoyl-CoA + LPA(19:0/0:0) => Coenzyme A + PA(19:0/i-24:0); catalysed by 1-acylglycerol-3-phosphate O-acyltransferase 1
5. Water + PA(19:0/i-24:0) => DG(19:0/i-24:0/0:0) + Phosphate; catalysed by Lipin 2
6. DG(19:0/i-24:0/0:0) + Isoheptadecanoyl-CoA => Coenzyme A + TG(19:0/i-24:0/i-17:0); catalysed by Diacylglycerol O-acyltransferase (Dgat1)

Linked pathways:
Glycolysis via Dihydroxyacetone phosphate

Proteins:
Glycerol-3-phosphate dehydrogenase [NAD(+)] (Gpd1l, D3ZAP9); Glycerol-3-phosphate acyltransferase 2, mitochondrial (Gpat2, D3ZI76); 1-acylglycerol-3-phosphate O-acyltransferase 1; Lipin 2; Diacylglycerol O-acyltransferase 1 (Dgat1, Q9ERM3)

Metabolites:
Coenzyme A; DG(19:0/i-24:0/0:0); Dihydroxyacetone phosphate; Glycerol 3-phosphate; Hydrogen Ion; Isoheptadecanoyl-CoA; Isotetracosanoyl-CoA; LPA(19:0/0:0); NAD; NADH; Nonadecanoyl-CoA; PA(19:0/i-24:0); Phosphate; TG(19:0/i-24:0/i-17:0); Water

Pathway: De Novo Triacylglycerol Biosynthesis TG(19:0/i-24:0/i-17:0) (SMP0105376, PW106417)